iECED1_1282 (pascalaldo/bigg_models_data): Membrane Lipid Metabolism
Organism: an organism or community that the file does not name
49 reactions and 15 genes.
The model file names no subsystems; reactions are grouped by the subsystem or pathway that their identifiers have in BiGG, VMH, KEGG or MetaCyc, so a group may be only a fragment of its pathway.

1. acyl-CoA dehydrogenase (butanoyl-CoA) (ACOAD1f), EC 1.3.3.6, 1.3.8.1, 1.3.8.7
   Butanoyl-CoA + Flavin adenine dinucleotide oxidized <=> Crotonoyl-CoA + Flavin adenine dinucleotide reduced  (cytosol)
   Genes: ECED1_0255

2. 3-hydroxyacyl-CoA dehydratase (3-hydroxybutanoyl-CoA) (ECOAH1), EC 4.2.1.150, 4.2.1.17, 4.2.1.55
   (S)-3-Hydroxybutanoyl-CoA <=> Crotonoyl-CoA + H2O  (cytosol)
   Genes: ECED1_4548 or ECED1_2804

3. acyl-CoA dehydrogenase (hexanoyl-CoA) (ACOAD2f), EC 1.3.99.3
   Flavin adenine dinucleotide oxidized + Hexanoyl-CoA (n-C6:0CoA) <=> Flavin adenine dinucleotide reduced + trans-Hex-2-enoyl-CoA  (cytosol)
   Genes: ECED1_0255

4. 3-hydroxyacyl-CoA dehydratase (3-hydroxyhexanoyl-CoA) (ECOAH2), EC 4.2.1.17, 4.2.1.74
   (S)-3-Hydroxyhexanoyl-CoA <=> H2O + trans-Hex-2-enoyl-CoA  (cytosol)
   Genes: ECED1_4548 or ECED1_2804

5. acyl-CoA dehydrogenase (octanoyl-CoA) (ACOAD3f), EC 1.3.3.6, 1.3.8.7, 1.3.8.8
   Flavin adenine dinucleotide oxidized + Octanoyl-CoA (n-C8:0CoA) <=> Flavin adenine dinucleotide reduced + trans-Oct-2-enoyl-CoA  (cytosol)
   Genes: ECED1_0255

6. 3-hydroxyacyl-CoA dehydratase (3-hydroxyoctanoyl-CoA) (ECOAH3), EC 4.2.1.17, 4.2.1.74
   (S)-3-Hydroxyoctanoyl-CoA <=> H2O + trans-Oct-2-enoyl-CoA  (cytosol)
   Genes: ECED1_4548 or ECED1_2804

7. acyl-CoA dehydrogenase (decanoyl-CoA) (ACOAD4f), EC 1.3.99.3
   Decanoyl-CoA (n-C10:0CoA) + Flavin adenine dinucleotide oxidized <=> trans-Dec-2-enoyl-CoA + Flavin adenine dinucleotide reduced  (cytosol)
   Genes: ECED1_0255

8. 3-hydroxyacyl-CoA dehydratase (3-hydroxydecanoyl-CoA) (ECOAH4), EC 4.2.1.17, 4.2.1.74
   (S)-3-Hydroxydecanoyl-CoA <=> trans-Dec-2-enoyl-CoA + H2O  (cytosol)
   Genes: ECED1_4548 or ECED1_2804

9. acyl-CoA dehydrogenase (dodecanoyl-CoA) (ACOAD5f), EC 1.3.3.6, 1.3.8.7, 1.3.8.8
   Dodecanoyl-CoA (n-C12:0CoA) + Flavin adenine dinucleotide oxidized <=> trans-Dodec-2-enoyl-CoA + Flavin adenine dinucleotide reduced  (cytosol)
   Genes: ECED1_0255

10. 3-hydroxyacyl-CoA dehydratase (3-hydroxydodecanoyl-CoA) (ECOAH5), EC 4.2.1.17, 4.2.1.74
   (S)-3-Hydroxydodecanoyl-CoA <=> trans-Dodec-2-enoyl-CoA + H2O  (cytosol)
   Genes: ECED1_4548 or ECED1_2804

11. acyl-CoA dehydrogenase (tetradecanoyl-CoA) (ACOAD6f), EC 1.3.3.6, 1.3.8.7, 1.3.8.8
   Flavin adenine dinucleotide oxidized + Tetradecanoyl-CoA (n-C14:0CoA) <=> Flavin adenine dinucleotide reduced + trans-Tetradec-2-enoyl-CoA  (cytosol)
   Genes: ECED1_0255

12. 3-cis-2-trans-enoyl-CoA isomerase (CTECOAI6), EC 5.3.3.8
   Tetradecenoyl-CoA (n-C14:1CoA) <=> trans-Tetradec-2-enoyl-CoA  (cytosol)
   Genes: ECED1_4548

13. 3-hydroxyacyl-CoA dehydratase (3-hydroxytetradecanoyl-CoA) (ECOAH6), EC 4.2.1.17, 4.2.1.74
   (S)-3-Hydroxytetradecanoyl-CoA <=> H2O + trans-Tetradec-2-enoyl-CoA  (cytosol)
   Genes: ECED1_4548 or ECED1_2804

14. acyl-CoA dehydrogenase (octadecanoyl-CoA) (ACOAD8f)
   Flavin adenine dinucleotide oxidized + Stearoyl-CoA (n-C18:0CoA) <=> Flavin adenine dinucleotide reduced + trans-Octadec-2-enoyl-CoA  (cytosol)
   Genes: ECED1_0255

15. 3-cis-2-trans-enoyl-CoA isomerase (CTECOAI8), EC 5.3.3.8
   Octadecenoyl-CoA (n-C18:1CoA) <=> trans-Octadec-2-enoyl-CoA  (cytosol)
   Genes: ECED1_4548

16. 3-hydroxyacyl-CoA dehydratase (3-hydroxyoctadecanoyl-CoA) (ECOAH8), EC 4.2.1.134, 4.2.1.17
   (S)-3-Hydroxyoctadecanoyl-CoA <=> H2O + trans-Octadec-2-enoyl-CoA  (cytosol)
   Genes: ECED1_4548 or ECED1_2804

17. 3-cis-2-trans-enoyl-CoA isomerase (CTECOAI7), EC 5.3.3.8
   Hexadecenoyl-CoA (n-C16:1CoA) <=> trans-Hexadec-2-enoyl-CoA  (cytosol)
   Genes: ECED1_4548

18. acyl-CoA dehydrogenase (hexadecanoyl-CoA) (ACOAD7f), EC 1.3.3.6, 1.3.8.7, 1.3.8.8
   Flavin adenine dinucleotide oxidized + Palmitoyl-CoA (n-C16:0CoA) <=> Flavin adenine dinucleotide reduced + trans-Hexadec-2-enoyl-CoA  (cytosol)
   Genes: ECED1_0255

19. 3-hydroxyacyl-CoA dehydratase (3-hydroxyhexadecanoyl-CoA) (ECOAH7), EC 4.2.1.17, 4.2.1.74
   (S)-3-Hydroxyhexadecanoyl-CoA <=> H2O + trans-Hexadec-2-enoyl-CoA  (cytosol)
   Genes: ECED1_4548 or ECED1_2804

20. acetyl-CoA C-acetyltransferase (ACACT1r), EC 2.3.1.9
   2 Acetyl-CoA <=> Acetoacetyl-CoA + Coenzyme A  (cytosol)
   Genes: ECED1_2691 or ECED1_2805 or ECED1_4547

21. 3-hydroxyacyl-CoA dehydrogenase (acetoacetyl-CoA) (HACD1), EC 1.1.1.35
   Acetoacetyl-CoA + H+ + Nicotinamide adenine dinucleotide - reduced <=> (S)-3-Hydroxybutanoyl-CoA + Nicotinamide adenine dinucleotide  (cytosol)
   Genes: ECED1_4548 or ECED1_2804

22. 3 hydroxyacyl CoA dehydrogenase acetoacetyl CoA (HACD1i), EC 1.1.1.35
   (S)-3-Hydroxybutanoyl-CoA + Nicotinamide adenine dinucleotide => Acetoacetyl-CoA + H+ + Nicotinamide adenine dinucleotide - reduced  (cytosol)
   Genes: ECED1_4548 or ECED1_2804

23. acetyl-CoA C-acyltransferase (butanoyl-CoA) (r) (ACACT2r), EC 2.3.1.16, 2.3.1.9
   Acetyl-CoA + Butanoyl-CoA <=> 3-Oxohexanoyl-CoA + Coenzyme A  (cytosol)
   Genes: ECED1_2805 or ECED1_4547

24. 3-hydroxyacyl-CoA dehydrogenase (3-oxohexanoyl-CoA) (HACD2), EC 1.1.1.211, 1.1.1.35
   3-Oxohexanoyl-CoA + H+ + Nicotinamide adenine dinucleotide - reduced <=> (S)-3-Hydroxyhexanoyl-CoA + Nicotinamide adenine dinucleotide  (cytosol)
   Genes: ECED1_4548 or ECED1_2804

25. 3 hydroxyacyl CoA dehydrogenase 3 oxohexanoyl CoA (HACD2i), EC 1.1.1.211, 1.1.1.35
   (S)-3-Hydroxyhexanoyl-CoA + Nicotinamide adenine dinucleotide => 3-Oxohexanoyl-CoA + H+ + Nicotinamide adenine dinucleotide - reduced  (cytosol)
   Genes: ECED1_4548 or ECED1_2804

26. acetyl-CoA C-acyltransferase (hexanoyl-CoA) (r) (ACACT3r), EC 2.3.1.9
   Acetyl-CoA + Hexanoyl-CoA (n-C6:0CoA) <=> 3-Oxooctanoyl-CoA + Coenzyme A  (cytosol)
   Genes: ECED1_2805 or ECED1_4547

27. 3-hydroxyacyl-CoA dehydrogenase (3-oxooctanoyl-CoA) (HACD3), EC 1.1.1.211, 1.1.1.35
   3-Oxooctanoyl-CoA + H+ + Nicotinamide adenine dinucleotide - reduced <=> (S)-3-Hydroxyoctanoyl-CoA + Nicotinamide adenine dinucleotide  (cytosol)
   Genes: ECED1_4548 or ECED1_2804

28. 3 hydroxyacyl CoA dehydrogenase 3 oxooctanoyl CoA (HACD3i), EC 1.1.1.211, 1.1.1.35
   (S)-3-Hydroxyoctanoyl-CoA + Nicotinamide adenine dinucleotide => 3-Oxooctanoyl-CoA + H+ + Nicotinamide adenine dinucleotide - reduced  (cytosol)
   Genes: ECED1_2804 or ECED1_4548

29. acetyl-CoA C-acyltransferase (octanoyl-CoA) (r) (ACACT4r), EC 2.3.1.16, 2.3.1.9
   Acetyl-CoA + Octanoyl-CoA (n-C8:0CoA) <=> 3-Oxodecanoyl-CoA + Coenzyme A  (cytosol)
   Genes: ECED1_2805 or ECED1_4547

30. 3-hydroxyacyl-CoA dehydrogenase (3-oxodecanoyl-CoA) (HACD4), EC 1.1.1.211, 1.1.1.35
   3-Oxodecanoyl-CoA + H+ + Nicotinamide adenine dinucleotide - reduced <=> (S)-3-Hydroxydecanoyl-CoA + Nicotinamide adenine dinucleotide  (cytosol)
   Genes: ECED1_4548 or ECED1_2804

31. 3 hydroxyacyl CoA dehydrogenase 3 oxodecanoyl CoA (HACD4i), EC 1.1.1.211, 1.1.1.35
   (S)-3-Hydroxydecanoyl-CoA + Nicotinamide adenine dinucleotide => 3-Oxodecanoyl-CoA + H+ + Nicotinamide adenine dinucleotide - reduced  (cytosol)
   Genes: ECED1_4548 or ECED1_2804

32. acetyl-CoA C-acyltransferase (decanoyl-CoA) (r) (ACACT5r), EC 2.3.1.9
   Acetyl-CoA + Decanoyl-CoA (n-C10:0CoA) <=> 3-Oxododecanoyl-CoA + Coenzyme A  (cytosol)
   Genes: ECED1_2805 or ECED1_4547

33. 3-hydroxyacyl-CoA dehydrogenase (3-oxododecanoyl-CoA) (HACD5), EC 1.1.1.211, 1.1.1.35
   3-Oxododecanoyl-CoA + H+ + Nicotinamide adenine dinucleotide - reduced <=> (S)-3-Hydroxydodecanoyl-CoA + Nicotinamide adenine dinucleotide  (cytosol)
   Genes: ECED1_4548 or ECED1_2804

34. 3 hydroxyacyl CoA dehydrogenase 3 oxododecanoyl CoA (HACD5i), EC 1.1.1.211, 1.1.1.35
   (S)-3-Hydroxydodecanoyl-CoA + Nicotinamide adenine dinucleotide => 3-Oxododecanoyl-CoA + H+ + Nicotinamide adenine dinucleotide - reduced  (cytosol)
   Genes: ECED1_4548 or ECED1_2804

35. acetyl-CoA C-acyltransferase (dodecanoyl-CoA) (r) (ACACT6r), EC 2.3.1.16, 2.3.1.9
   Acetyl-CoA + Dodecanoyl-CoA (n-C12:0CoA) <=> 3-Oxotetradecanoyl-CoA + Coenzyme A  (cytosol)
   Genes: ECED1_2805 or ECED1_4547

36. 3-hydroxyacyl-CoA dehydrogenase (3-oxotetradecanoyl-CoA) (HACD6), EC 1.1.1.211, 1.1.1.35
   3-Oxotetradecanoyl-CoA + H+ + Nicotinamide adenine dinucleotide - reduced <=> (S)-3-Hydroxytetradecanoyl-CoA + Nicotinamide adenine dinucleotide  (cytosol)
   Genes: ECED1_4548 or ECED1_2804

37. 3 hydroxyacyl CoA dehydrogenase 3 oxotetradecanoyl CoA (HACD6i), EC 1.1.1.211, 1.1.1.35
   (S)-3-Hydroxytetradecanoyl-CoA + Nicotinamide adenine dinucleotide => 3-Oxotetradecanoyl-CoA + H+ + Nicotinamide adenine dinucleotide - reduced  (cytosol)
   Genes: ECED1_4548 or ECED1_2804

38. acetyl-CoA C-acyltransferase (tetradecanoyl-CoA) (r) (ACACT7r), EC 2.3.1.155, 2.3.1.16, 2.3.1.9
   Acetyl-CoA + Tetradecanoyl-CoA (n-C14:0CoA) <=> 3-Oxohexadecanoyl-CoA + Coenzyme A  (cytosol)
   Genes: ECED1_2805 or ECED1_4547

39. 3-hydroxyacyl-CoA dehydrogenase (3-oxohexadecanoyl-CoA) (HACD7), EC 1.1.1.211, 1.1.1.35
   3-Oxohexadecanoyl-CoA + H+ + Nicotinamide adenine dinucleotide - reduced <=> (S)-3-Hydroxyhexadecanoyl-CoA + Nicotinamide adenine dinucleotide  (cytosol)
   Genes: ECED1_4548 or ECED1_2804

40. 3 hydroxyacyl CoA dehydrogenase 3 oxohexadecanoyl CoA (HACD7i), EC 1.1.1.211, 1.1.1.35
   (S)-3-Hydroxyhexadecanoyl-CoA + Nicotinamide adenine dinucleotide => 3-Oxohexadecanoyl-CoA + H+ + Nicotinamide adenine dinucleotide - reduced  (cytosol)
   Genes: ECED1_4548 or ECED1_2804

41. acetyl-CoA acyltransferase (hexadecanoyl-CoA), (r) (ACACT8r)
   3-Oxooctadecanoyl-CoA + Coenzyme A <=> Acetyl-CoA + Palmitoyl-CoA (n-C16:0CoA)  (cytosol)
   Genes: ECED1_2805 or ECED1_4547

42. acetyl-CoA carboxylase (ACCOAC), EC 6.4.1.2
   Acetyl-CoA + ATP + Bicarbonate => ADP + H+ + Malonyl-CoA + Phosphate  (cytosol)
   Genes: ECED1_0191 and ECED1_2780 and ECED1_3906 and ECED1_3907

43. Malonyl-CoA-ACP transacylase (MCOATA), EC 2.3.1.-, 2.3.1.0, 2.3.1.39
   acyl carrier protein + Malonyl-CoA <=> Coenzyme A + Malonyl-[acyl-carrier protein]  (cytosol)
   Genes: ECED1_1237 and ECED1_1235

44. beta-ketoacyl-ACP synthase (KAS14), EC 2.3.1.-, 2.3.1.179, 2.3.1.180
   Acetyl-ACP + H+ + Malonyl-[acyl-carrier protein] => acyl carrier protein + Acetoacetyl-ACP + CO2  (cytosol)
   Genes: ECED1_2787 or ECED1_1238

45. Acetyl-CoA ACP transacylase (ACOATA), EC 2.3.1.-, 2.3.1.179, 2.3.1.180
   acyl carrier protein + Acetyl-CoA <=> Acetyl-ACP + Coenzyme A  (cytosol)
   Genes: ECED1_1237 and ECED1_1234

46. beta-ketoacyl-ACP synthase (2) (KAS15), EC 2.3.1.180
   Acetyl-CoA + H+ + Malonyl-[acyl-carrier protein] => Acetoacetyl-ACP + CO2 + Coenzyme A  (cytosol)
   Genes: ECED1_1234

47. Malonyl-ACP decarboxylase (MACPD), EC 2.3.1, 4.1.1.87
   H+ + Malonyl-[acyl-carrier protein] => Acetyl-ACP + CO2  (cytosol)
   Genes: ECED1_2787

48. 3-hydroxyacyl-CoA dehydrogenase (3-oxooctadecanoyl-CoA), peroxisomal (HACD8), EC 1.1.1.35
   3-Oxooctadecanoyl-CoA + H+ + Nicotinamide adenine dinucleotide - reduced <=> (S)-3-Hydroxyoctadecanoyl-CoA + Nicotinamide adenine dinucleotide  (cytosol)
   Genes: ECED1_4548 or ECED1_2804

49. 3 hydroxyacyl CoA dehydrogenase 3 oxooctadecanoyl CoA (HACD8i), EC 1.1.1.35
   (S)-3-Hydroxyoctadecanoyl-CoA + Nicotinamide adenine dinucleotide => 3-Oxooctadecanoyl-CoA + H+ + Nicotinamide adenine dinucleotide - reduced  (cytosol)
   Genes: ECED1_4548 or ECED1_2804